AGORA2 Bacillus cereus E33L: Miscellaneous
Organism: Bacillus cereus E33L
20 reactions and 53 genes.

1. alpha-amino acid:NADP+ oxidoreductase (deaminating) (AAMNAOR)
   alpha-Amino acid + H2O + NADP+ <=> 2-Oxocarboxylate + NADPH + Ammonium  (cytosol)
   Genes: WP_001162677.1 or BF28_RS10165

2. L-amino-aicd:NAD+ oxidoreductase (deaminating) (LAAOR)
   H2O + L-2-Amino acid + NAD+ <=> 2-Oxocarboxylate + NADH + Ammonium  (cytosol)
   Genes: WP_001162677.1 or BF28_RS10165

3. 2-Oxo-acid carboxy-lyase (OACL)
   2-Oxocarboxylate + H+ <=> Aldehyde + CO2  (cytosol)
   Genes: BF28_RS18880

4. primary_alcohol:NAD+ oxidoreductase (POHNADOR)
   Primary alcohol + NAD+ <=> Aldehyde + H+ + NADH  (cytosol)
   Genes: WP_000546075.1 or BF28_RS18060 or BF28_RS19840 or WP_001158495.1 or WP_000644546.1 or BF28_RS09100 or WP_000437349.1 or WP_000645232.1

5. D-Amino acid:pyruvate aminotransferase (PYRAT)
   D-Amino acid + H+ + Pyruvate <=> 2-Oxocarboxylate + D-alanine  (cytosol)
   Genes: WP_000648357.1 or WP_000312968.1

6. ADP:alpha-D-aldose-1-phosphate adenylyltransferase (AAPAT)
   ADP + beta-L-Aldose 1-phosphate <=> ADP-aldose + phosphate  (cytosol)
   Genes: WP_000108772.1

7. Amide hydrolase (AMDH)
   Amide + H2O <=> R total + Ammonium  (cytosol)
   Genes: (WP_000436672.1 or BF28_RS19705 or BF28_RS28600 or WP_001001577.1) or (WP_000285213.1 or WP_000274862.1) or (WP_000768711.1 or BF28_RS16070 or BF28_RS17565 or WP_000346243.1 or WP_000844684.1 or BF28_RS14925)

8. cyclic 2,3-diphosphoglycerate synthase (CSDPGS)
   2,3-bisphosphonato-D-glycerate(5-) + ATP + H+ <=> ADP + Cyclic 2,3-bisphospho-D-glycerate + phosphate  (cytosol)
   Genes: WP_000488386.1 or BF28_RS02930

9. 2-Deoxyribonucleoside triphosphate:oxydized-thioredoxin 2-oxidoreductase (DORNTPOR)
   2-Deoxyribonucleoside triphosphate + H2O + Oxidized thioredoxin <=> Ribonucleoside triphosphate + Reduced thioredoxin  (cytosol)
   Genes: WP_000939604.1

10. D-Glyceraldehyde 3-phosphate phosphatase (GLYALDPP)
   L-arginine + Glyceraldehyde 3-phosphate <=> H+ + L-N2-(2-Carboxyethyl)arginine + phosphate  (cytosol)
   Genes: BF28_RS04485 or WP_000411264.1 or WP_000413260.1 or BF28_RS04245

11. Carboxylic Acid Dissociation (H2CO3D), EC 4.2.1.1
   CO2 + H2O <=> H+ + Bicarbonate  (cytosol)
   Genes: WP_000838159.1 or BF28_RS06855 or BF28_RS15570

12. Peptidylproline Cis-Trans-Isomerase (HMR_9492), EC 5.2.1.8
   Peptidylproline-(Omega=0) <=> Peptidylproline-(Omega=180)  (cytosol)
   Genes: WP_001214188.1 or WP_000710054.1 or WP_000727472.1

13. alcohol:NAD+ oxidoreductase (OHNADOR)
   2-Hydroxymethylnaphthalene + NAD+ <=> 2-Naphthaldehyde + H+ + NADH  (cytosol)
   Genes: WP_000546075.1 or BF28_RS18060 or WP_001158495.1 or BF28_RS19840 or WP_000644546.1 or BF28_RS09100 or WP_000437349.1 or WP_000645232.1

14. alcohol:NAD+ oxidoreductase (OHOR)
   1-Hydroxymethylnaphthalene + NAD+ <=> 1-Naphthaldehyde + H+ + NADH  (cytosol)
   Genes: WP_000546075.1 or WP_000645232.1 or WP_000644546.1 or BF28_RS09100 or WP_000437349.1 or BF28_RS18060 or WP_001158495.1 or BF28_RS19840

15. [Acetyl-CoA carboxylase] phosphate phosphohydrolase (PPH)
   [Acetyl-CoA carboxylase] phosphate + H2O <=> [Acetyl-CoA carboxylase] + H+ + phosphate  (cytosol)
   Genes: WP_000437823.1 or WP_000832358.1

16. Peroxidase (Multiple Substrates) (PRDX), EC 1.11.1.21, 1.11.1.6, 1.11.1.7
   Hydrogen peroxide + methanol => formaldehyde + 2 H2O  (cytosol)
   Genes: BF28_RS26625 or WP_001069157.1 or WP_000504375.1 or BF28_RS16215 or BF28_RS15605 or WP_000500342.1 or BF28_RS25045 or WP_000392241.1

17. Secondary_alcohol:NAD+ oxidoreductase (SOHOR)
   Secondary alcohol + NAD+ <=> H+ + Ketone + NADH  (cytosol)
   Genes: WP_000644546.1 or BF28_RS09100 or WP_000437349.1 or WP_000645232.1 or BF28_RS19840 or WP_001158495.1 or BF28_RS18060 or WP_000546075.1

18. S-Adenosyl-L-methionine:tRNA (guanine-N1-)-methyltransferase (TRNAGN1MT)
   tRNA-Guanine + S-Adenosyl-L-methionine <=> S-Adenosyl-L-homocysteine + 4 H+ + tRNA containing N1-methylguanine  (cytosol)
   Genes: WP_000615206.1

19. CTP:D-Tagatose 6-Phosphate 1-Phosphotransferase (r0610)
   D-tagatofuranose 6-phosphate(2-) + CTP <=> D-tagatofuranose 1,6-bisphosphate(4-) + CDP + H+  (cytosol)
   Genes: BF28_RS03365 or WP_000148224.1 or BF28_RS03370

20. ITP:D-Tagatose 6-Phosphate 1-Phosphotransferase (r0611)
   D-tagatofuranose 6-phosphate(2-) + ITP(3-) <=> D-tagatofuranose 1,6-bisphosphate(4-) + H+ + IDP(3-)  (cytosol)
   Genes: BF28_RS03365 or BF28_RS03370 or WP_000148224.1

Genes: WP_001162677.1, BF28_RS10165, WP_000108772.1, WP_000436672.1, BF28_RS19705, BF28_RS28600, WP_001001577.1, WP_000285213.1, WP_000274862.1, WP_000768711.1, BF28_RS16070, BF28_RS17565, WP_000346243.1, WP_000844684.1, BF28_RS14925, WP_000488386.1, BF28_RS02930, WP_000939604.1, BF28_RS04485, WP_000411264.1, WP_000413260.1, BF28_RS04245, WP_000838159.1, BF28_RS06855, BF28_RS15570, WP_001214188.1, WP_000710054.1, WP_000727472.1, BF28_RS18880, WP_000546075.1, BF28_RS18060, WP_001158495.1, BF28_RS19840, WP_000644546.1, BF28_RS09100, WP_000437349.1, WP_000645232.1, WP_000437823.1, WP_000832358.1, BF28_RS26625, WP_001069157.1, WP_000504375.1, BF28_RS16215, BF28_RS15605, WP_000500342.1, BF28_RS25045, WP_000392241.1, WP_000648357.1, WP_000312968.1, WP_000615206.1, BF28_RS03365, WP_000148224.1, BF28_RS03370